One subsystem of Lactobacillus crispatus strain C037 (Tjmoutinho/Lactobacillus), a genome-scale metabolic model of Lactobacillus crispatus: 7 reactions and 4 genes.
The model file names no subsystems; reactions are grouped by the subsystem or pathway that their identifiers have in BiGG, VMH, KEGG or MetaCyc, so a group may be only a fragment of its pathway.

1. UDP-N-acetylmuramoyl-L-alanyl-D-glutamate:L-lysine gamma-ligase (ADP-forming), EC 6.3.2.7
   ATP + L-Lysine + UDP-N-acetylmuramoyl-L-alanyl-D-glutamate <-> ADP + Phosphate + H+ + UDP-N-acetylmuramoyl-L-alanyl-D-glutamyl-L-lysine  (cytosol)
   Genes: 47770__SBML_DOT*SBML_DOT__peg_._109

2. Undecaprenyl-diphosphate phosphohydrolase, EC 3.6.1.27
   H2O + Bactoprenyl diphosphate -> Phosphate + 2 H+ + Undecaprenylphosphate  (cytosol)

3. UDPMurAc(oyl-L-Ala-D-gamma-Glu-L-Lys-D-Ala-D-Ala):undecaprenyl-phosphate phospho-N-acetylmuramoyl-pentapeptide-transferase, EC 2.7.8.13
   Undecaprenylphosphate + UDPMurAc(oyl-L-Ala-D-gamma-Glu-L-Lys-D-Ala-D-Ala) <-> UMP + MurAc(oyl-L-Ala-D-gamma-Glu-L-Lys-D-Ala-D-Ala)-diphospho- undecaprenol  (cytosol)
   Genes: 47770__SBML_DOT*SBML_DOT__peg_._949

4. UDP-N-acetylmuramoyl-L-alanyl-gamma-D-glutamyl-meso-2,6-diaminopimeloyl-D-alanyl-D-alanine:undecaprenyl-phosphate phospho-N-acetylmuramoyl-pentapeptide-transferase, EC 2.7.8.13
   Undecaprenylphosphate + UDP-N-acetylmuramoyl-L-alanyl-D-glutamyl-6-carboxy-L-lysyl-D-alanyl- D-alanine <-> UMP + Undecaprenyl-diphospho-N-acetylmuramoyl-L-alanyl-D-glutamyl-meso-2-6-diaminopimeloyl-D-alanyl-D-alanine  (cytosol)
   Genes: 47770__SBML_DOT*SBML_DOT__peg_._949

5. UDP-N-acetyl-D-glucosamine:undecaprenyl-diphospho-N-acetylmuramoyl-L-alanyl-gamma-D-glutamyl-meso-2,6-diaminopimeloyl-D-alanyl-D-alanine 4-beta-N-acetylglucosaminlytransferase, EC 2.4.1.227
   UDP-N-acetylglucosamine + Undecaprenyl-diphospho-N-acetylmuramoyl-L-alanyl-D-glutamyl-meso-2-6-diaminopimeloyl-D-alanyl-D-alanine <-> UDP + Undecaprenyl-diphospho-N-acetylmuramoyl--N-acetylglucosamine-L-ala-D-glu-meso-2-6-diaminopimeloyl-D-ala-D-ala  (cytosol)
   Genes: 47770__SBML_DOT*SBML_DOT__peg_._947

6. UDP-N-acetyl-D-glucosamine:N-acetyl-alpha-D-muramyl(oyl-L-Ala-gamma-D-Glu-L-Lys-D-Ala-D-Ala)-diphosphoundecaprenol 4-beta-N-acetylglucosaminlytransferase, EC 2.4.1.227
   UDP-N-acetylglucosamine + MurAc(oyl-L-Ala-D-gamma-Glu-L-Lys-D-Ala-D-Ala)-diphospho- undecaprenol <-> UDP + Undecaprenyl-diphospho-N-acetylmuramoyl-(N-acetylglucosamine)-L-alanyl-gamma-D-glutamyl-L-lysyl-D-alanyl-D-alanine  (cytosol)
   Genes: 47770__SBML_DOT*SBML_DOT__peg_._947

7. Undecaprenyl-diphospho-N-acetylmuramoyl-(N-acetylglucosamine)-L-alanyl-gamma-D-glutamyl-L-lysyl-D-alanyl-D-alanine:ammonia ligase (ADP-forming), EC 6.3.5.-
   ATP + NH3 + Undecaprenyl-diphospho-N-acetylmuramoyl-(N-acetylglucosamine)-L-alanyl-gamma-D-glutamyl-L-lysyl-D-alanyl-D-alanine -> ADP + Phosphate + H+ + Undecaprenyl-diphospho-N-acetylmuramoyl-(N-acetylglucosamine)-L-alanyl-D-isoglutaminyl-L-lysyl-D-alanyl-D-alanine  (cytosol)
   Genes: 47770__SBML_DOT*SBML_DOT__peg_._103

Genes: 47770__SBML_DOT*SBML_DOT__peg_._947, 47770__SBML_DOT*SBML_DOT__peg_._949, 47770__SBML_DOT*SBML_DOT__peg_._109, 47770__SBML_DOT*SBML_DOT__peg_._103

Subsystem: Peptidoglycan biosynthesis